# Cardiolipin Biosynthesis CL(10:0/10:0/a-17:0/a-17:0) (SMP0175646, PW177338)

Organism: Homo sapiens
Category: Metabolic

## Summary
Cardiolipin (CL) is an important component of the inner mitochondrial membrane where it constitutes about 20% of the total lipid composition. It is essential for the optimal function of numerous enzymes that are involved in mitochondrial energy metabolism (Wikipedia). Cardiolipin biosynthesis occurs mainly in the mitochondria, but there also exists an alternative synthesis route for CDP-diacylglycerol that takes place in the endoplasmic reticulum. This second route may supplement this pathway. All membrane-localized enzymes are coloured dark green in the image. First, dihydroxyacetone phosphate (or glycerone phosphate) from glycolysis is used by the cytosolic enzyme glycerol-3-phosphate dehydrogenase [NAD(+)] to synthesize sn-glycerol 3-phosphate. Second, the mitochondrial outer membrane enzyme glycerol-3-phosphate acyltransferase esterifies an acyl-group to the sn-1 position of sn-glycerol 3-phosphate to form 1-acyl-sn-glycerol 3-phosphate (lysophosphatidic acid or LPA). Third, the enzyme 1-acyl-sn-glycerol-3-phosphate acyltransferase converts LPA into phosphatidic acid (PA or 1,2-diacyl-sn-glycerol 3-phosphate) by esterifying an acyl-group to the sn-2 position of the glycerol backbone. PA is then transferred to the inner mitochondrial membrane to continue cardiolipin synthesis. Fourth, magnesium-dependent phosphatidate cytidylyltransferase catalyzes the conversion of PA into CDP-diacylglycerol. Fifth, CDP-diacylglycerol--glycerol-3-phosphate 3-phosphatidyltransferase synthesizes phosphatidylglycerophosphate (PGP). Sixth, phosphatidylglycerophosphatase and protein-tyrosine phosphatase dephosphorylates PGP to form phosphatidylglycerol (PG). Last, cardiolipin synthase catalyzes the synthesis of cardiolipin by transferring a phosphatidyl group from a second CDP-diacylglycerol to PG. It requires a divalent metal cation cofactor.

## Reactions among these elements
1. Dihydroxyacetone phosphate + NADH => Glycerol 3-phosphate + NAD; catalyst: Glycerol-3-phosphate dehydrogenase [NAD(+)], cytoplasmic (GPD1)
2. Decanoyl-CoA + Glycerol 3-phosphate => Coenzyme A + LysoPA(10:0/0:0); catalyst: Glycerol-3-phosphate acyltransferase (GPAM), glycerol-3-phosphate acyltransferase
3. LysoPA(10:0/0:0) + Decanoyl-CoA => Coenzyme A + PA(10:0/10:0); catalyst: 1-Acyl-sn-glycerol-3-phosphate acyltransferase epsilon

## Proteins
Glycerol-3-phosphate dehydrogenase [NAD(+)], cytoplasmic (GPD1, P21695); 1-Acyl-sn-glycerol-3-phosphate acyltransferase epsilon (AGPAT5, Q9NUQ2); Phosphatidate cytidylyltransferase 2 (CDS2, O95674); CDP-diacylglycerol--glycerol-3-phosphate 3-phosphatidyltransferase, mitochondrial (PGS1, Q32NB8); Phosphatidylglycerophosphatase and protein-tyrosine phosphatase 1 (PTPMT1, Q8WUK0); Cardiolipin synthase (CRLS1, Q9UJA2); Glycerol-3-phosphate acyltransferase

## Genes in the diagram
GPAM

## Metabolites
CDP-DG(10:0/10:0); CDP-DG(a-17:0/a-17:0); Coenzyme A; Cytidine monophosphate; Cytidine triphosphate; Decanoyl-CoA; Dihydroxyacetone phosphate; Glycerol 3-phosphate; Hydrogen Ion; LysoPA(10:0/0:0); NAD; NADH; PA(10:0/10:0); PG(16:0/16:0); PGP(10:0/10:0); Phosphate; Pyrophosphate; Water

## References
PMID 16678169, PMID 21173190, PMID 22409430, PMID 18238778, PMID 24549054, PMID 7772607, PMID 14702039, PMID 17974005